Generated by homology with MetaCyc database (JunGeng/Microbiota-D3): L-isoleucine biosynthesis I (from threonine)
Organism: Bacteroides caccae
3 reactions and 3 genes.

- 2-iminobutanoate + H+ + H2O => 2-oxobutanoate + ammonium in the system. 2-iminobutanoate deaminase (EC 3.5.99.10), encoded by WP_005678164.1. Rhea 39976.
- 2-oxobutanoate + H+ + pyruvate => (S)-2-aceto-2-hydroxybutanoate + CO2 in the system. (S)-2-aceto-2-hydroxybutanoate synthase;acetohydroxybutanoate synthase;pyruvate:2-oxobutanoate acetaldehydetransferase (decarboxylating) (EC 2.2.1.6), encoded by WP_005678856.1. Rhea 27655; KEGG R08648.
- (R)-2,3-dihydroxy-3-methylpentanoate => (S)-3-methyl-2-oxopentanoate + H2O in the system. 2,3-dihydroxy-3-methylvalerate hydro-lyase;(R)-2,3-dihydroxy-3-methylpentanoate dehydratase;dihydroxy-acid dehydratase (EC 4.2.1.9), encoded by WP_032855417.1. Rhea 27695; KEGG R05070.

Genes: WP_005678164.1, WP_032855417.1, WP_005678856.1